Retinol metabolism in Homo sapiens
Subsystem of ecModel (SysBioChalmers/EnzymeConstrained_humanModels), a genome-scale metabolic model of Homo sapiens. It holds 133 reactions and 28 genes.

- NADP+ + retinol → pmet_HMR_6632 in the endoplasmic reticulum. (arm), encoded by RDH11 or RDH10 or DHRS3.
- 0.15432 prot_Q8TC12 [extracellular] + pmet_HMR_6632 [endoplasmic reticulum] → H+ [endoplasmic reticulum] + NADPH [endoplasmic reticulum] + retinal [endoplasmic reticulum]. (No1), encoded by RDH11.
- H2O [endoplasmic reticulum] + NAD+ [endoplasmic reticulum] + retinal [endoplasmic reticulum] + 1.3959e-06 prot_P00352 [extracellular] → 2 H+ [endoplasmic reticulum] + NADH [endoplasmic reticulum] + retinoate [endoplasmic reticulum]. (No1), encoded by ALDH1A1.
- retinoate → 9-cis-retinoate in the endoplasmic reticulum. (reversible), no gene assigned.
- 9-cis-retinoate → retinoate in the endoplasmic reticulum. HMR_6660, no gene assigned.
- H+ + NADPH + O2 + retinoate → pmet_HMR_6658 in the endoplasmic reticulum. (arm), encoded by CYP2D6 or CYP1A1 or CYP4F11.
- 2.1786e-05 prot_P10635 [extracellular] + pmet_HMR_6658 [endoplasmic reticulum] → 18-hydroxy-all-trans-retinoate [endoplasmic reticulum] + H2O [endoplasmic reticulum] + NADP+ [endoplasmic reticulum]. (No1), encoded by CYP2D6.
- 2.1786e-05 prot_P04798 [extracellular] + pmet_HMR_6658 [endoplasmic reticulum] → 18-hydroxy-all-trans-retinoate [endoplasmic reticulum] + H2O [endoplasmic reticulum] + NADP+ [endoplasmic reticulum]. (No2), encoded by CYP1A1.
- 0.0006065 prot_Q9HBI6 [extracellular] + pmet_HMR_6658 [endoplasmic reticulum] → 18-hydroxy-all-trans-retinoate [endoplasmic reticulum] + H2O [endoplasmic reticulum] + NADP+ [endoplasmic reticulum]. (No3), encoded by CYP4F11.
- H+ [endoplasmic reticulum] + NADPH [endoplasmic reticulum] + O2 [endoplasmic reticulum] + retinoate [endoplasmic reticulum] + 1.177e-05 prot_O43174 [extracellular] → 4-hydroxy-all-trans-retinoate [endoplasmic reticulum] + H2O [endoplasmic reticulum] + NADP+ [endoplasmic reticulum]. (No1), encoded by CYP26A1.
- 4-hydroxy-all-trans-retinoate [endoplasmic reticulum] + NADPH [endoplasmic reticulum] + O2 [endoplasmic reticulum] + 1.177e-05 prot_Q9NR63 [extracellular] → 4-oxo-all-trans-retinoate [endoplasmic reticulum] + H+ [endoplasmic reticulum] + H2O [endoplasmic reticulum] + NADP+ [endoplasmic reticulum]. (No1), encoded by CYP26B1.
- 2 H+ [endoplasmic reticulum] + NADH [endoplasmic reticulum] + retinoate [endoplasmic reticulum] + 0.0039683 prot_P00352 [extracellular] → 13-cis-retinal [endoplasmic reticulum] + H2O [endoplasmic reticulum] + NAD+ [endoplasmic reticulum]. (reversible) (No1), encoded by ALDH1A1.
- 13-cis-retinal [endoplasmic reticulum] + H2O [endoplasmic reticulum] + NAD+ [endoplasmic reticulum] + 8.4175e-05 prot_P00352 [extracellular] → 2 H+ [endoplasmic reticulum] + NADH [endoplasmic reticulum] + retinoate [endoplasmic reticulum]. (No1), encoded by ALDH1A1.
- 13-cis-retinal [endoplasmic reticulum] + H2O [endoplasmic reticulum] + NAD+ [endoplasmic reticulum] + 8.4175e-05 prot_P00352 [extracellular] → 13-cis-retinoate [endoplasmic reticulum] + 2 H+ [endoplasmic reticulum] + NADH [endoplasmic reticulum]. (No1), encoded by ALDH1A1.
- 13-cis-retinoate [endoplasmic reticulum] + H+ [endoplasmic reticulum] + NADPH [endoplasmic reticulum] + O2 [endoplasmic reticulum] + 1.177e-05 prot_Q9NR63 [extracellular] → 4-oxo-13-cis-retinoate [endoplasmic reticulum] + H2O [endoplasmic reticulum] + NADP+ [endoplasmic reticulum]. (No1), encoded by CYP26B1.
- 13-cis-retinoate [endoplasmic reticulum] + 2 H+ [endoplasmic reticulum] + NADH [endoplasmic reticulum] + 0.0039683 prot_P00352 [extracellular] → 13-cis-retinal [endoplasmic reticulum] + H2O [endoplasmic reticulum] + NAD+ [endoplasmic reticulum]. (reversible) (No1), encoded by ALDH1A1.
- 13-cis-retinal [endoplasmic reticulum] + H+ [endoplasmic reticulum] + NADPH [endoplasmic reticulum] + O2 [endoplasmic reticulum] + 1.177e-05 prot_O43174 [extracellular] → 4-OH-13-cis-retinal [endoplasmic reticulum] + H2O [endoplasmic reticulum] + NADP+ [endoplasmic reticulum]. (No1), encoded by CYP26A1.
- 9-cis-retinoate [endoplasmic reticulum] + NADPH [endoplasmic reticulum] + O2 [endoplasmic reticulum] + 1.177e-05 prot_Q9NR63 [extracellular] → 4-oxo-9-cis-retinoate [endoplasmic reticulum] + H+ [endoplasmic reticulum] + H2O [endoplasmic reticulum] + NADP+ [endoplasmic reticulum]. (No1), encoded by CYP26B1.
- 4-oxo-9-cis-retinoate [endoplasmic reticulum] + UDP-glucuronate [endoplasmic reticulum] + 1.9399e-07 prot_P36537 [extracellular] → 4-oxo-9-cis-retinoyl-beta-glucuronide [endoplasmic reticulum] + UDP [endoplasmic reticulum]. (No1), encoded by UGT2B10.
- 9-cis-retinoate [endoplasmic reticulum] + 2 H+ [endoplasmic reticulum] + NADH [endoplasmic reticulum] + 0.0039683 prot_P00352 [extracellular] → 9-cis-retinal [endoplasmic reticulum] + H2O [endoplasmic reticulum] + NAD+ [endoplasmic reticulum]. (reversible) (No1), encoded by ALDH1A1.
- 9-cis-retinal [endoplasmic reticulum] + H2O [endoplasmic reticulum] + NAD+ [endoplasmic reticulum] + 8.4175e-05 prot_P00352 [extracellular] → 9-cis-retinoate [endoplasmic reticulum] + 2 H+ [endoplasmic reticulum] + NADH [endoplasmic reticulum]. (No1), encoded by ALDH1A1.
- 9-cis-retinal [endoplasmic reticulum] + H+ [endoplasmic reticulum] + NADPH [endoplasmic reticulum] + O2 [endoplasmic reticulum] + 2.1786e-05 prot_P05177 [extracellular] → 4-OH-9-cis-retinal [endoplasmic reticulum] + H2O [endoplasmic reticulum] + NADP+ [endoplasmic reticulum]. (No1), encoded by CYP1A2.
- 4-OH-9-cis-retinal [endoplasmic reticulum] + NADPH [endoplasmic reticulum] + O2 [endoplasmic reticulum] + 2.1786e-05 prot_P05177 [extracellular] → 4-oxo-9-cis-retinal [endoplasmic reticulum] + H+ [endoplasmic reticulum] + H2O [endoplasmic reticulum] + NADP+ [endoplasmic reticulum]. (No1), encoded by CYP1A2.
- H+ [endoplasmic reticulum] + NADPH [endoplasmic reticulum] + O2 [endoplasmic reticulum] + retinal [endoplasmic reticulum] + 2.1786e-05 prot_P05177 [extracellular] → 4-OH-retinal [endoplasmic reticulum] + H2O [endoplasmic reticulum] + NADP+ [endoplasmic reticulum]. (No1), encoded by CYP1A2.
- 0.15432 prot_Q8IZV5 [extracellular] + pmet_HMR_6632 [endoplasmic reticulum] → H+ [endoplasmic reticulum] + NADPH [endoplasmic reticulum] + retinal [endoplasmic reticulum]. (No2), encoded by RDH10.
- 0.15432 prot_O75911 [extracellular] + pmet_HMR_6632 [endoplasmic reticulum] → H+ [endoplasmic reticulum] + NADPH [endoplasmic reticulum] + retinal [endoplasmic reticulum]. (No3), encoded by DHRS3.
- NAD+ + retinol → pmet_HMR_6633 in the endoplasmic reticulum. (arm), encoded by HSD17B6 or RDH5 or ADH5.
- 0.00098155 prot_O14756 [extracellular] + pmet_HMR_6633 [endoplasmic reticulum] → H+ [endoplasmic reticulum] + NADH [endoplasmic reticulum] + retinal [endoplasmic reticulum]. (No1), encoded by HSD17B6.
- 2.2401e-09 prot_Q92781 [extracellular] + pmet_HMR_6633 [endoplasmic reticulum] → H+ [endoplasmic reticulum] + NADH [endoplasmic reticulum] + retinal [endoplasmic reticulum]. (No2), encoded by RDH5.
- 1.5288e-07 prot_P11766 [extracellular] + pmet_HMR_6633 [endoplasmic reticulum] → H+ [endoplasmic reticulum] + NADH [endoplasmic reticulum] + retinal [endoplasmic reticulum]. (No3), encoded by ADH5.
- H+ [endoplasmic reticulum] + NADPH [endoplasmic reticulum] + O2 [endoplasmic reticulum] + retinol [endoplasmic reticulum] + 1.177e-05 prot_Q9NR63 [extracellular] → 4-hydroxyvitamin A1 [endoplasmic reticulum] + H2O [endoplasmic reticulum] + NADP+ [endoplasmic reticulum]. (No1), encoded by CYP26B1.
- 4-OH-9-cis-retinal [cytosol] + NADPH [cytosol] + O2 [cytosol] + 2.1786e-05 prot_P05177 [extracellular] → 4-oxo-9-cis-retinal [cytosol] + H+ [cytosol] + H2O [cytosol] + NADP+ [cytosol]. (No1), encoded by CYP1A2.
- retinal → 11-cis-retinal in the cytosol. HMR_6651, encoded by RBP2.
- 11-cis-retinal + H+ + NADH → pmet_HMR_6638 in the cytosol. (arm), encoded by HSD17B6 or RDH5 or DHRS4 or DHRS4L2 or RBP3.
- 0.0004067 prot_O14756 [extracellular] + pmet_HMR_6638 [cytosol] → 11-cis-retinol [cytosol] + NAD+ [cytosol]. (No1), encoded by HSD17B6.
- 11-cis-retinol → retinol in the cytosol. HMR_8711, no gene assigned.
- retinol → 11-cis-retinol in the cytosol. (reversible), no gene assigned.
- 11-cis-retinol + PC-LD pool → pmet_HMR_6639 in the cytosol. (arm), encoded by DGAT2 or DGAT1.
- 0.031746 prot_Q96PD7 [extracellular] + pmet_HMR_6639 [cytosol] → 11-cis-retinyl-palmitate [cytosol] + 1-lysolecithin pool [cytosol]. (No1), encoded by DGAT2.
- 11-cis-retinyl-palmitate + CoA → pmet_HMR_6671_REV in the cytosol. (reversible) (arm), encoded by DGAT2 or DGAT1.
- 0.031746 prot_Q96PD7 [extracellular] + pmet_HMR_6671_REV [cytosol] → 11-cis-retinol [cytosol] + palmitoyl-CoA [cytosol]. (reversible) (No1), encoded by DGAT2.
- 11-cis-retinol + palmitoyl-CoA → pmet_HMR_6671 in the cytosol. (arm), encoded by DGAT2 or DGAT1.
- 0.00030193 prot_Q96PD7 [extracellular] + pmet_HMR_6671 [cytosol] → 11-cis-retinyl-palmitate [cytosol] + CoA [cytosol]. (No1), encoded by DGAT2.
- 0.00030193 prot_O75907 [extracellular] + pmet_HMR_6671 [cytosol] → 11-cis-retinyl-palmitate [cytosol] + CoA [cytosol]. (No2), encoded by DGAT1.
- 11-cis-retinol + NAD+ → pmet_HMR_6638_REV in the cytosol. (reversible) (arm), encoded by HSD17B6 or RDH5 or DHRS4 or DHRS4L2 or RBP3.
- 0.00098155 prot_O14756 [extracellular] + pmet_HMR_6638_REV [cytosol] → 11-cis-retinal [cytosol] + H+ [cytosol] + NADH [cytosol]. (reversible) (No1), encoded by HSD17B6.
- 11-cis-retinal + H+ + NADPH → pmet_HMR_8709 in the cytosol. (arm), encoded by HSD17B6 or RDH5 or DHRS4 or DHRS4L2 or RBP3.
- 4.7893e-05 prot_O14756 [extracellular] + pmet_HMR_8709 [cytosol] → 11-cis-retinol [cytosol] + NADP+ [cytosol]. (No1), encoded by HSD17B6.
- 11-cis-retinol + NADP+ → pmet_HMR_8709_REV in the cytosol. (reversible) (arm), encoded by HSD17B6 or RDH5 or DHRS4 or DHRS4L2 or RBP3.
- 4.7893e-05 prot_O14756 [extracellular] + pmet_HMR_8709_REV [cytosol] → 11-cis-retinal [cytosol] + H+ [cytosol] + NADPH [cytosol]. (reversible) (No1), encoded by HSD17B6.
- 2.2401e-09 prot_Q92781 [extracellular] + pmet_HMR_8709_REV [cytosol] → 11-cis-retinal [cytosol] + H+ [cytosol] + NADPH [cytosol]. (reversible) (No2), encoded by RDH5.
- 1.1431e-06 prot_Q9BTZ2 [extracellular] + pmet_HMR_8709_REV [cytosol] → 11-cis-retinal [cytosol] + H+ [cytosol] + NADPH [cytosol]. (reversible) (No3), encoded by DHRS4.
- 1.1067e-06 prot_Q6PKH6 [extracellular] + pmet_HMR_8709_REV [cytosol] → 11-cis-retinal [cytosol] + H+ [cytosol] + NADPH [cytosol]. (reversible) (No4), encoded by DHRS4L2.
- 1.1431e-06 prot_P10745 [extracellular] + pmet_HMR_8709_REV [cytosol] → 11-cis-retinal [cytosol] + H+ [cytosol] + NADPH [cytosol]. (reversible) (No5), encoded by RBP3.
- 2.2401e-09 prot_Q92781 [extracellular] + pmet_HMR_8709 [cytosol] → 11-cis-retinol [cytosol] + NADP+ [cytosol]. (No2), encoded by RDH5.
- 1.5518e-06 prot_Q9BTZ2 [extracellular] + pmet_HMR_8709 [cytosol] → 11-cis-retinol [cytosol] + NADP+ [cytosol]. (No3), encoded by DHRS4.
- 1.5518e-06 prot_Q6PKH6 [extracellular] + pmet_HMR_8709 [cytosol] → 11-cis-retinol [cytosol] + NADP+ [cytosol]. (No4), encoded by DHRS4L2.
- 1.5518e-06 prot_P10745 [extracellular] + pmet_HMR_8709 [cytosol] → 11-cis-retinol [cytosol] + NADP+ [cytosol]. (No5), encoded by RBP3.
- 2.2401e-09 prot_Q92781 [extracellular] + pmet_HMR_6638_REV [cytosol] → 11-cis-retinal [cytosol] + H+ [cytosol] + NADH [cytosol]. (reversible) (No2), encoded by RDH5.
- 1.1292e-06 prot_Q9BTZ2 [extracellular] + pmet_HMR_6638_REV [cytosol] → 11-cis-retinal [cytosol] + H+ [cytosol] + NADH [cytosol]. (reversible) (No3), encoded by DHRS4.
- 1.5288e-07 prot_Q6PKH6 [extracellular] + pmet_HMR_6638_REV [cytosol] → 11-cis-retinal [cytosol] + H+ [cytosol] + NADH [cytosol]. (reversible) (No4), encoded by DHRS4L2.
- 0.00098155 prot_P10745 [extracellular] + pmet_HMR_6638_REV [cytosol] → 11-cis-retinal [cytosol] + H+ [cytosol] + NADH [cytosol]. (reversible) (No5), encoded by RBP3.
- 0.031746 prot_O75907 [extracellular] + pmet_HMR_6671_REV [cytosol] → 11-cis-retinol [cytosol] + palmitoyl-CoA [cytosol]. (reversible) (No2), encoded by DGAT1.
- 0.031746 prot_O75907 [extracellular] + pmet_HMR_6639 [cytosol] → 11-cis-retinyl-palmitate [cytosol] + 1-lysolecithin pool [cytosol]. (No2), encoded by DGAT1.
- NADP+ + retinol → pmet_HMR_6630 in the cytosol. (arm), encoded by RDH11 or RDH10 or DHRS3.
- pmet_HMR_6630 [cytosol] + 0.15432 prot_Q8TC12 [extracellular] → H+ [cytosol] + NADPH [cytosol] + retinal [cytosol]. (No1), encoded by RDH11.
- PE-LD pool + retinal → APE + H+ + H2O in the cytosol. (reversible), no gene assigned.
- APE + H+ + H2O → PE-LD pool + retinal in the cytosol. HMR_6690, no gene assigned.
- APE + H+ + retinal → A2PE-H2 + H2O in the cytosol. (reversible), no gene assigned.
- A2PE-H2 + H2O → APE + H+ + retinal in the cytosol. HMR_6691, no gene assigned.
- retinal → 9-cis-retinal in the cytosol. (reversible), no gene assigned.
- 9-cis-retinal → retinal in the cytosol. HMR_8702, no gene assigned.
- retinal → 13-cis-retinal in the cytosol. (reversible), no gene assigned.
- 13-cis-retinal → retinal in the cytosol. HMR 6672, no gene assigned.
- H2O [cytosol] + NAD+ [cytosol] + retinal [cytosol] + 1.3959e-06 prot_P00352 [extracellular] → 2 H+ [cytosol] + NADH [cytosol] + retinoate [cytosol]. (No1), encoded by ALDH1A1.
- retinoate → 9-cis-retinoate in the cytosol. (reversible), no gene assigned.
- 9-cis-retinoate → retinoate in the cytosol. HMR_6659, no gene assigned.
- H+ + NADPH + O2 + retinoate → pmet_HMR_6657 in the cytosol. (arm), encoded by CYP2D6 or CYP1A1 or CYP4F11.
- 2.1786e-05 prot_P10635 [extracellular] + pmet_HMR_6657 [cytosol] → 18-hydroxy-all-trans-retinoate [cytosol] + H2O [cytosol] + NADP+ [cytosol]. (No1), encoded by CYP2D6.
- 2.1786e-05 prot_P04798 [extracellular] + pmet_HMR_6657 [cytosol] → 18-hydroxy-all-trans-retinoate [cytosol] + H2O [cytosol] + NADP+ [cytosol]. (No2), encoded by CYP1A1.
- 0.0006065 prot_Q9HBI6 [extracellular] + pmet_HMR_6657 [cytosol] → 18-hydroxy-all-trans-retinoate [cytosol] + H2O [cytosol] + NADP+ [cytosol]. (No3), encoded by CYP4F11.
- H+ [cytosol] + NADPH [cytosol] + O2 [cytosol] + retinoate [cytosol] + 1.177e-05 prot_O43174 [extracellular] → 4-hydroxy-all-trans-retinoate [cytosol] + H2O [cytosol] + NADP+ [cytosol]. (No1), encoded by CYP26A1.
- 4-hydroxy-all-trans-retinoate [cytosol] + NADPH [cytosol] + O2 [cytosol] + 1.177e-05 prot_Q9NR63 [extracellular] → 4-oxo-all-trans-retinoate [cytosol] + H+ [cytosol] + H2O [cytosol] + NADP+ [cytosol]. (No1), encoded by CYP26B1.
- retinoate [cytosol] + 2.8935e-08 prot_P09488 [extracellular] → 13-cis-retinoate [cytosol]. (reversible) (No1), encoded by GSTM1.
- 13-cis-retinoate [cytosol] + 2.8935e-08 prot_P09488 [extracellular] → retinoate [cytosol]. (No1), encoded by GSTM1.
- 13-cis-retinoate [cytosol] + H+ [cytosol] + NADPH [cytosol] + O2 [cytosol] + 1.177e-05 prot_Q9NR63 [extracellular] → 5,8-epoxy-13-cis-retinoate [cytosol] + H2O [cytosol] + NADP+ [cytosol]. (No1), encoded by CYP26B1.
- 13-cis-retinoate [cytosol] + 2 H+ [cytosol] + NADH [cytosol] + 0.0039683 prot_P00352 [extracellular] → 13-cis-retinal [cytosol] + H2O [cytosol] + NAD+ [cytosol]. (reversible) (No1), encoded by ALDH1A1.
- 13-cis-retinal [cytosol] + H2O [cytosol] + NAD+ [cytosol] + 8.4175e-05 prot_P00352 [extracellular] → 13-cis-retinoate [cytosol] + 2 H+ [cytosol] + NADH [cytosol]. (No1), encoded by ALDH1A1.
- 13-cis-retinal [cytosol] + H+ [cytosol] + NADPH [cytosol] + O2 [cytosol] + 1.177e-05 prot_O43174 [extracellular] → 4-OH-13-cis-retinal [cytosol] + H2O [cytosol] + NADP+ [cytosol]. (No1), encoded by CYP26A1.
- 13-cis-retinal [cytosol] + H+ [cytosol] + NADH [cytosol] + 2.2401e-09 prot_Q92781 [extracellular] → 13-cis-retinol [cytosol] + NAD+ [cytosol]. (No1), encoded by RDH5.
- 13-cis-retinol [cytosol] + NAD+ [cytosol] + 2.2401e-09 prot_Q92781 [extracellular] → 13-cis-retinal [cytosol] + H+ [cytosol] + NADH [cytosol]. (reversible) (No1), encoded by RDH5.
- 9-cis-retinoate [cytosol] + NADPH [cytosol] + O2 [cytosol] + 1.177e-05 prot_Q9NR63 [extracellular] → 4-oxo-9-cis-retinoate [cytosol] + H+ [cytosol] + H2O [cytosol] + NADP+ [cytosol]. (No1), encoded by CYP26B1.
- 4-oxo-9-cis-retinoate [cytosol] + UDP-glucuronate [cytosol] + 1.9399e-07 prot_P36537 [extracellular] → 4-oxo-9-cis-retinoyl-beta-glucuronide [cytosol] + UDP [cytosol]. (No1), encoded by UGT2B10.
- 4-oxo-9-cis-retinoyl-beta-glucuronide [cytosol] + UDP [cytosol] + 1.9399e-07 prot_P36537 [extracellular] → 4-oxo-9-cis-retinoate [cytosol] + UDP-glucuronate [cytosol]. (reversible) (No1), encoded by UGT2B10.
- 9-cis-retinal + H+ + NADH → pmet_HMR_6644 in the cytosol. (arm), encoded by HSD17B6 or RDH5 or DHRS4 or DHRS4L2 or RBP3.
- 0.0004067 prot_O14756 [extracellular] + pmet_HMR_6644 [cytosol] → 9-cis-retinol [cytosol] + NAD+ [cytosol]. (No1), encoded by HSD17B6.
- 9-cis-retinol + NAD+ → pmet_HMR_6644_REV in the cytosol. (reversible) (arm), encoded by HSD17B6 or RDH5 or DHRS4 or DHRS4L2 or RBP3.
- 0.00098155 prot_O14756 [extracellular] + pmet_HMR_6644_REV [cytosol] → 9-cis-retinal [cytosol] + H+ [cytosol] + NADH [cytosol]. (reversible) (No1), encoded by HSD17B6.
- 2.2401e-09 prot_Q92781 [extracellular] + pmet_HMR_6644_REV [cytosol] → 9-cis-retinal [cytosol] + H+ [cytosol] + NADH [cytosol]. (reversible) (No2), encoded by RDH5.
- 1.1292e-06 prot_Q9BTZ2 [extracellular] + pmet_HMR_6644_REV [cytosol] → 9-cis-retinal [cytosol] + H+ [cytosol] + NADH [cytosol]. (reversible) (No3), encoded by DHRS4.
- 1.5288e-07 prot_Q6PKH6 [extracellular] + pmet_HMR_6644_REV [cytosol] → 9-cis-retinal [cytosol] + H+ [cytosol] + NADH [cytosol]. (reversible) (No4), encoded by DHRS4L2.
- 0.00098155 prot_P10745 [extracellular] + pmet_HMR_6644_REV [cytosol] → 9-cis-retinal [cytosol] + H+ [cytosol] + NADH [cytosol]. (reversible) (No5), encoded by RBP3.
- 2.2401e-09 prot_Q92781 [extracellular] + pmet_HMR_6644 [cytosol] → 9-cis-retinol [cytosol] + NAD+ [cytosol]. (No2), encoded by RDH5.
- 0.0039683 prot_Q9BTZ2 [extracellular] + pmet_HMR_6644 [cytosol] → 9-cis-retinol [cytosol] + NAD+ [cytosol]. (No3), encoded by DHRS4.
- 5.4466e-07 prot_Q6PKH6 [extracellular] + pmet_HMR_6644 [cytosol] → 9-cis-retinol [cytosol] + NAD+ [cytosol]. (No4), encoded by DHRS4L2.
- 0.0004067 prot_P10745 [extracellular] + pmet_HMR_6644 [cytosol] → 9-cis-retinol [cytosol] + NAD+ [cytosol]. (No5), encoded by RBP3.
- A2PE-H2 + FAD → A2PE + FADH2 in the cytosol. HMR_6692, no gene assigned.
- A2PE + H2O → N-retinylidene-N-retinylethanolamine + phosphatidate-LD-PE pool in the cytosol. HMR_6693, no gene assigned.
- N-retinylidene-N-retinylethanolamine + phosphatidate-LD-PE pool → A2PE + H2O in the cytosol. (reversible), no gene assigned.
- A2PE + FADH2 → A2PE-H2 + FAD in the cytosol. (reversible), no gene assigned.
- 0.15432 prot_Q8IZV5 [extracellular] + pmet_HMR_6630 [cytosol] → H+ [cytosol] + NADPH [cytosol] + retinal [cytosol]. (No2), encoded by RDH10.
- pmet_HMR_6630 [cytosol] + 0.15432 prot_O75911 [extracellular] → H+ [cytosol] + NADPH [cytosol] + retinal [cytosol]. (No3), encoded by DHRS3.
- NAD+ + retinol → pmet_HMR_6631 in the cytosol. (arm), encoded by HSD17B6 or RDH5 or ADH5.
- 0.00098155 prot_O14756 [extracellular] + pmet_HMR_6631 [cytosol] → H+ [cytosol] + NADH [cytosol] + retinal [cytosol]. (No1), encoded by HSD17B6.
- pmet_HMR_6631 [cytosol] + 2.2401e-09 prot_Q92781 [extracellular] → H+ [cytosol] + NADH [cytosol] + retinal [cytosol]. (No2), encoded by RDH5.
- 1.5288e-07 prot_P11766 [extracellular] + pmet_HMR_6631 [cytosol] → H+ [cytosol] + NADH [cytosol] + retinal [cytosol]. (No3), encoded by ADH5.
- NADPH [cytosol] + O2 [cytosol] + retinol [cytosol] + 1.177e-05 prot_O43174 [extracellular] → 4-oxoretinol [cytosol] + H+ [cytosol] + H2O [cytosol] + NADP+ [cytosol]. (No1), encoded by CYP26A1.
- PC-LD pool + retinol → pmet_HMR_6635 in the cytosol. (arm), encoded by DGAT2 or DGAT1.
- 0.031746 prot_Q96PD7 [extracellular] + pmet_HMR_6635 [cytosol] → 1-lysolecithin pool [cytosol] + retinyl-ester [cytosol]. (No1), encoded by DGAT2.
- H2O + retinyl-ester → pmet_HMR_6636 in the cytosol. (arm), encoded by PNPLA4 or LIPE or DAGLB or CES2 or PNPLA2 or CES1 or PNLIPRP2.
- 3.1095e-08 prot_P41247 [extracellular] + pmet_HMR_6636 [cytosol] → fatty acid-retinol pool [cytosol] + retinol [cytosol]. (No1), encoded by PNPLA4.
- H+ [cytosol] + NADPH [cytosol] + O2 [cytosol] + retinol [cytosol] + 1.177e-05 prot_Q9NR63 [extracellular] → 4-hydroxyvitamin A1 [cytosol] + H2O [cytosol] + NADP+ [cytosol]. (No1), encoded by CYP26B1.
- 3.4722e-07 prot_Q05469 [extracellular] + pmet_HMR_6636 [cytosol] → fatty acid-retinol pool [cytosol] + retinol [cytosol]. (No2), encoded by LIPE.
- 4.2735e-08 prot_Q8NCG7 [extracellular] + pmet_HMR_6636 [cytosol] → fatty acid-retinol pool [cytosol] + retinol [cytosol]. (No3), encoded by DAGLB.
- 4.2669e-07 prot_O00748 [extracellular] + pmet_HMR_6636 [cytosol] → fatty acid-retinol pool [cytosol] + retinol [cytosol]. (No4), encoded by CES2.
- 3.1095e-08 prot_Q96AD5 [extracellular] + pmet_HMR_6636 [cytosol] → fatty acid-retinol pool [cytosol] + retinol [cytosol]. (No5), encoded by PNPLA2.
- 4.2669e-07 prot_P23141 [extracellular] + pmet_HMR_6636 [cytosol] → fatty acid-retinol pool [cytosol] + retinol [cytosol]. (No6), encoded by CES1.
- 3.1095e-08 prot_P54317 [extracellular] + pmet_HMR_6636 [cytosol] → fatty acid-retinol pool [cytosol] + retinol [cytosol]. (No7), encoded by PNLIPRP2.
- 0.031746 prot_O75907 [extracellular] + pmet_HMR_6635 [cytosol] → 1-lysolecithin pool [cytosol] + retinyl-ester [cytosol]. (No2), encoded by DGAT1.
- 2.2401e-09 prot_Q92781 [extracellular] + pmet_HMR_6638 [cytosol] → 11-cis-retinol [cytosol] + NAD+ [cytosol]. (No2), encoded by RDH5.
- 0.00021044 prot_Q9BTZ2 [extracellular] + pmet_HMR_6638 [cytosol] → 11-cis-retinol [cytosol] + NAD+ [cytosol]. (No3), encoded by DHRS4.
- pmet_HMR_6638 [cytosol] + 5.4466e-07 prot_Q6PKH6 [extracellular] → 11-cis-retinol [cytosol] + NAD+ [cytosol]. (No4), encoded by DHRS4L2.
- pmet_HMR_6638 [cytosol] + 0.00021044 prot_P10745 [extracellular] → 11-cis-retinol [cytosol] + NAD+ [cytosol]. (No5), encoded by RBP3.

Genes: RBP2, RDH11, RDH10, DHRS3, HSD17B6, RDH5, ADH5, CYP26A1, DGAT2, DGAT1, PNPLA4, LIPE, DAGLB, CES2, PNPLA2, CES1, PNLIPRP2, DHRS4, DHRS4L2, RBP3, CYP26B1, ALDH1A1, CYP1A2, CYP2D6, CYP1A1, CYP4F11, GSTM1, UGT2B10